One subsystem of Path2Models BMID000000141144, a genome-scale metabolic model of Pseudomonas fluorescens (strain Pf0-1): 5 reactions and 12 genes.
The model assigns no subsystems; reactions are grouped by the KEGG pathway of their KEGG reaction, so a group may be only a fragment of its pathway. Arrows are two-way because the pipeline did not curate directions.

- H2O + citraconate(2-) ⇌ D-erythro-3-methylmalate(2-) in the intracellular. R03898 (EC 4.2.1.35), encoded by Pfl01_1889 or Pfl01_1890 or Pfl01_2359 or Pfl01_2360.
- NADH(2-) + CO(2) + 2-oxobutanoate ⇌ D-erythro-3-methylmalate(2-) + NAD(+) in the intracellular. (2R,3S)-3-methylmalate:NAD+ oxidoreductase (EC 1.1.1.85, 1.1.1.n5), encoded by Pfl01_1892.
- H2O + citraconate(2-) ⇌ D-citramalate(2-) in the intracellular. (R)-2-Methylmalate hydro-lyase (EC 4.2.1.35), encoded by Pfl01_1889 or Pfl01_1890 or Pfl01_2359 or Pfl01_2360.
- H(+) + 2 pyruvate ⇌ CO(2) + 2-acetyllactate in the intracellular. pyruvate:pyruvate acetaldehydetransferase (decarboxylating) (EC 2.2.1.6, 4.1.3.18), encoded by Pfl01_4471 or Pfl01_4787 or Pfl01_4788 or MetaCyc_GJBD_4862_MONOMER or MetaCyc_GJBD_4863_MONOMER.
- CoA + itaconate(2-) + ATP ⇌ itaconyl-CoA(5-) + ADP + phosphate in the intracellular. Itaconate:CoA ligase (ADP-forming) (EC 6.2.1.5), encoded by Pfl01_1617 or Pfl01_1618.

Genes: Pfl01_1889, Pfl01_1890, Pfl01_2359, Pfl01_2360, Pfl01_1892, Pfl01_4471, Pfl01_4787, Pfl01_4788, MetaCyc_GJBD_4862_MONOMER, MetaCyc_GJBD_4863_MONOMER, Pfl01_1617, Pfl01_1618

Subsystem: C5-Branched dibasic acid metabolism